One subsystem of YL2 (AGStecher/OMM12-Resource), a genome-scale metabolic model of Bifidobacterium animalis: 3 reactions and 1 gene.

1. ATP:choline phosphotransferase, EC 2.7.1.32
   ATP + Choline => H+ + ADP + Phosphocholine  (cytosol)
   Genes: QQQ90752_1

2. CTP:choline-phosphate cytidylyltransferase, EC 2.7.7.15
   CTP + Phosphocholine <=> PPi + CDPcholine  (cytosol)
   Genes: QQQ90752_1

3. CTP:choline-phosphate cytidylyltransferase, EC 2.7.7.15
   CTP + 2-Trimethylaminoethylphosphonate <=> PPi + CMP-2-trimethylaminoethylphosphonate  (cytosol)
   Genes: QQQ90752_1

Subsystem: plasmalogen biosynthesis I (aerobic)